Glycine and Serine Metabolism in an organism or community that the file does not name
Subsystem of iECIAI1_1343 (SBRG/bigg_models_data), a genome-scale metabolic model of an organism or community that the file does not name. It holds 14 reactions and 14 genes.
The model file names no subsystems; reactions are grouped by the subsystem or pathway that their identifiers have in BiGG, VMH, KEGG or MetaCyc, so a group may be only a fragment of its pathway.

1. phosphoglycerate dehydrogenase (PGCD), EC 1.1.1.95
   3-Phospho-D-glycerate + NAD+ => 3-Phosphohydroxypyruvate + NADH + H+  (cytosol)
   Genes: ECIAI1_3032

2. phosphoserine transaminase (PSERT), EC 2.6.1.52
   3-Phosphohydroxypyruvate + L-Glutamate => O-Phospho-L-serine + 2-Oxoglutarate  (cytosol)
   Genes: ECIAI1_0947

3. phosphoserine phosphatase (L-serine) (PSP_L), EC 3.1.3.3
   H2O + O-Phospho-L-serine => L-Serine + Phosphate  (cytosol)
   Genes: ECIAI1_4611

4. glycine hydroxymethyltransferase reversible (GHMT2r), EC 2.1.2.1
   5,6,7,8-Tetrahydrofolate + L-Serine <=> Glycine + 5,10-Methylenetetrahydrofolate + H2O  (cytosol)
   Genes: ECIAI1_2604

5. glycine C-acetyltransferase (GLYAT), EC 2.3.1.29, 2.3.1.37
   Glycine + Acetyl-CoA <=> L-2-Amino-3-oxobutanoate + CoA  (cytosol)
   Genes: ECIAI1_3790

6. L serine dehydrogenase (LSERDHr), EC 1.1.1.276
   L-Serine + NADP+ <=> H+ + 2-Aminomalonate semialdehyde + NADPH  (cytosol)
   Genes: ECIAI1_1558

7. D-serine dehydrogenase (DSERDHr)
   D-Serine + NADP+ <=> H+ + 2-Aminomalonate semialdehyde + NADPH  (cytosol)
   Genes: ECIAI1_1558

8. L serine deaminase (SERD_L), EC 4.3.1.15, 4.3.1.17, 4.3.1.19
   L-Serine => Pyruvate + Ammonium  (cytosol)
   Genes: ECIAI1_2907 or ECIAI1_1883 or ECIAI1_1883 or ECIAI1_3887

9. glycerate kinase (GLYCK2), EC 2.7.1.165, 2.7.1.31
   ATP C10H12N5O13P3 + (R)-Glycerate => D-Glycerate 2-phosphate + H+ + ADP C10H12N5O10P2  (cytosol)
   Genes: ECIAI1_3272

10. N-methyltryptophan oxidase (MTRPOX), EC 1.5.3.2
   N-Methyltryptophan + O2 + H2O => L-Tryptophan + Formaldehyde + Hydrogen peroxide  (cytosol)
   Genes: ECIAI1_1094

11. phospho-L-serine phosphatase (periplasmic) (PSP_Lpp), EC 3.1.3.3
   H2O + O-Phospho-L-serine => L-Serine + Phosphate  (periplasm)
   Genes: ECIAI1_4287

12. sarcosine oxidase (SARCOX), EC 1.5.3.1
   O2 + H2O + Sarcosine C3H7NO2 => Glycine + Formaldehyde + Hydrogen peroxide  (cytosol)
   Genes: ECIAI1_1094

13. D-serine deaminase (SERD_D), EC 4.3.1.18
   D-Serine => Pyruvate + Ammonium  (cytosol)
   Genes: ECIAI1_2431

14. L-threonine dehydrogenase (THRD), EC 1.1.1.103
   L-Threonine + NAD+ => L-2-Amino-3-oxobutanoate + NADH + H+  (cytosol)
   Genes: ECIAI1_3789